Lipids in Streptomyces alni CGMCC 4 3510
Subsystem of EMBL GEMs Streptomyces alni CGMCC 4 3510, a genome-scale metabolic model of Streptomyces alni CGMCC 4 3510. It holds 5 reactions and 5 genes.
The model file names no subsystems; reactions are grouped by the subsystem or pathway that their identifiers have in BiGG, VMH, KEGG or MetaCyc, so a group may be only a fragment of its pathway.

- Acetyl-CoA + Decanoyl CoA ⇌ 3-Oxododecanoyl-CoA + Coenzyme A in the cytosol. Acetyl CoA C acyltransferase  decanoyl CoA (EC 2.3.1.16), encoded by WP_093713453.1.
- Acetyl-CoA + Dodecanoyl CoA n C120CoA ⇌ 3-Oxotetradecanoyl-CoA + Coenzyme A in the cytosol. Acetyl CoA C acyltransferase  dodecanoyl CoA, encoded by WP_093713453.1.
- O2 + 2 2-Methylbutanoyl-CoA → 2 H2O + 2 Trans-2-Methylbut-2-enoyl-CoA in the cytosol. Acyl CoA dehydrogenase  2 methylbutnoyl CoA (EC 1.3.99.2), encoded by WP_093712744.1 or WP_093717537.1.
- Nicotinamide adenine dinucleotide + Decanoyl CoA ⇌ Trans-Dec-2-enoyl-CoA + H+ + Nicotinamide adenine dinucleotide - reduced in the cytosol. Acyl CoA dehydrogenase  decanoyl CoA (EC 1.1.1, 1.3.99.3), encoded by WP_093712833.1 or WP_093714039.1.
- Nicotinamide adenine dinucleotide + Dodecanoyl CoA n C120CoA ⇌ H+ + Nicotinamide adenine dinucleotide - reduced + Trans Dodec 2 enoyl CoA in the cytosol. Acyl CoA dehydrogenase  dodecanoyl CoA, encoded by WP_093712833.1 or WP_093714039.1.

Genes: WP_093713453.1, WP_093712744.1, WP_093717537.1, WP_093712833.1, WP_093714039.1